One subsystem of 698955.3 (emmamglass/Gardnerella_Pangenome), a genome-scale metabolic model of Gardnerella vaginalis 55152: 3 reactions and 4 genes.
The model file names no subsystems; reactions are grouped by the subsystem or pathway that their identifiers have in BiGG, VMH, KEGG or MetaCyc, so a group may be only a fragment of its pathway.
The model names genes by KEGG entries, such as gva:HMPREF0424_0902. These are probably homologs, not this organism's own genes.

1. Transketolase, Putative, EC 2.2.1.1
   D-fructose-6-phosphate + Glyceraldehyde3-phosphate ⇌ D-Erythrose4-phosphate + D-Xylulose5-phosphate  (cytosol)
   Genes: gva:HMPREF0424_0902 or apv:Apar_0129

2. Sedoheptulose 1,7-Bisphosphate D-Glyceraldehyde-3-Phosphate-Lyase, EC 4.1.2.-, 4.1.2.13
   Glycerone-phosphate + D-Erythrose4-phosphate ⇌ Sedoheptulose 1,7-bisphosphate  (cytosol)
   Genes: gvg:HMPREF0421_20056

3. D-fructose-6-phosphate D-erythrose-4-phosphate-lyase (adding phosphate, acetyl-phosphate-forming), EC 4.1.2.22
   6-O-phosphonato-beta-D-fructofuranose + Phosphate → H2O + Acetylphosphate + D-Erythrose4-phosphate  (cytosol)
   Genes: gvg:HMPREF0421_20576

Subsystem: Carbon fixation in photosynthetic organisms